Pseudomonas_GM17_pacbio.gbk_genome_proteins_newids (pranjan77/syncom_tests): Central Metabolism
Organism: an organism or community that the file does not name
4 reactions and 5 genes.
The model file names no subsystems; reactions are grouped by the subsystem or pathway that their identifiers have in BiGG, VMH, KEGG or MetaCyc, so a group may be only a fragment of its pathway.

- 3-Hydroxypropanal + H+ + NADH <-> 1,3-Propanediol + NAD+ in the cytosol. 1,3-propanediol dehydrogenase (EC 1.1.1.202), encoded by Pseudomonas_GM17_pacbio_PROKKA_00027.
- FAD + Glycerol 3-phosphate <-> Dihydroxyacetone phosphate + FADH2 in the cytosol. Glycerol-3-phosphate dehydrogenase (FAD) (EC 1.1.5.3, 1.1.99.5), encoded by Pseudomonas_GM17_pacbio_PROKKA_01421.
- Acetoacetate + Succinyl-CoA <-> Acetoacetyl-CoA + Succinate in the cytosol. 3-oxoacid CoA-transferase (Succinyl-CoA: acetoacetate) (EC 2.8.3.5), encoded by Pseudomonas_GM17_pacbio_PROKKA_00412 or (Pseudomonas_GM17_pacbio_PROKKA_03758 and Pseudomonas_GM17_pacbio_PROKKA_03759).
- Vinylacetyl-CoA <-> Crotonoyl-CoA in the cytosol. Vinylacetyl-CoA Delta-isomerase (EC 5.3.3.3), no gene assigned.

Genes: Pseudomonas_GM17_pacbio_PROKKA_00027, Pseudomonas_GM17_pacbio_PROKKA_01421, Pseudomonas_GM17_pacbio_PROKKA_00412, Pseudomonas_GM17_pacbio_PROKKA_03758, Pseudomonas_GM17_pacbio_PROKKA_03759